Purine and Pyrimidine Biosynthesis in Oscillibacter ruminantium GH1
Subsystem of EMBL GEMs Oscillibacter ruminantium GH1, a genome-scale metabolic model of Oscillibacter ruminantium GH1. It holds 22 reactions and 23 genes.
The model file names no subsystems; reactions are grouped by the subsystem or pathway that their identifiers have in BiGG, VMH, KEGG or MetaCyc, so a group may be only a fragment of its pathway.

1. Adenylosuccinate synthase (ADSS), EC 6.3.4.4
   L-Aspartate + GTP + IMP -> N6-(1,2-Dicarboxyethyl)-AMP + GDP + 2 H+ + Phosphate  (cytosol)
   Genes: WP_040658802.1

2. Adenylsuccinate lyase (ADSL1r), EC 4.3.2.2
   N6-(1,2-Dicarboxyethyl)-AMP <-> AMP + Fumarate  (cytosol)
   Genes: WP_040658800.1

3. Adenylosuccinate lyase (ADSL2r), EC 4.3.2.2
   (S)-2-[5-Amino-1-(5-phospho-D-ribosyl)imidazole-4-carboxamido]succinate <-> 5-Amino-1-(5-Phospho-D-ribosyl)imidazole-4-carboxamide + Fumarate  (cytosol)
   Genes: WP_040658800.1

4. Phosphoribosylaminoimidazolecarboxamide formyltransferase (AICART), EC 2.1.2.3
   10-Formyltetrahydrofolate + 5-Amino-1-(5-Phospho-D-ribosyl)imidazole-4-carboxamide <-> 5-Formamido-1-(5-phospho-D-ribosyl)imidazole-4-carboxamide + 5,6,7,8-Tetrahydrofolate  (cytosol)
   Genes: WP_040659954.1

5. IMP cyclohydrolase (IMPC), EC 3.5.4.10
   H2O + IMP <-> 5-Formamido-1-(5-phospho-D-ribosyl)imidazole-4-carboxamide  (cytosol)
   Genes: WP_040659954.1

6. Phosphoribosylglycinamide formyltransferase (GARFT), EC 2.1.2.2
   10-Formyltetrahydrofolate + N1-(5-Phospho-D-ribosyl)glycinamide <-> N2-Formyl-N1-(5-phospho-D-ribosyl)glycinamide + H+ + 5,6,7,8-Tetrahydrofolate  (cytosol)
   Genes: WP_040659953.1

7. Phosphoribosylformylglycinamidine synthase (PRFGS), EC 6.3.5.3
   ATP + N2-Formyl-N1-(5-phospho-D-ribosyl)glycinamide + L-Glutamine + H2O -> ADP + 2-(Formamido)-N1-(5-phospho-D-ribosyl)acetamidine + L-Glutamate + H+ + Phosphate  (cytosol)
   Genes: WP_040659956.1

8. Phosphoribosylaminoimidazole synthase (PRAIS), EC 6.3.3.1
   ATP + 2-(Formamido)-N1-(5-phospho-D-ribosyl)acetamidine -> ADP + 5-amino-1-(5-phospho-D-ribosyl)imidazole + 2 H+ + Phosphate  (cytosol)
   Genes: WP_040659952.1

9. Phosphoribosylaminoimidazole carboxylase (AIRC2), EC 6.3.4.18
   5-amino-1-(5-phospho-D-ribosyl)imidazole + ATP + Bicarbonate -> 5-phosphoribosyl-5-carboxyaminoimidazole + ADP + H+ + Phosphate  (cytosol)
   Genes: WP_040662801.1

10. Phosphoribosylaminoimidazole carboxylase (mutase rxn) (AIRC3), EC 5.4.99.18
   5-amino-1-(5-phospho-D-ribosyl)imidazole-4-carboxylate <-> 5-phosphoribosyl-5-carboxyaminoimidazole  (cytosol)
   Genes: WP_040659951.1 or WP_040662801.1

11. Aspartate carbamoyltransferase (ASPCT), EC 2.1.3.2
   L-Aspartate + Carbamoyl phosphate -> N-Carbamoyl-L-aspartate + H+ + Phosphate  (cytosol)
   Genes: WP_040663975.1 and WP_040663977.1

12. Dihydroorotase (DHORTS), EC 3.5.2.3
   (S)-Dihydroorotate + H2O <-> N-Carbamoyl-L-aspartate + H+  (cytosol)
   Genes: WP_040662708.1 or WP_040663984.1

13. CTP synthase (glutamine) (CTPS2), EC 6.3.4.2
   ATP + L-Glutamine + H2O + UTP -> ADP + CTP + L-Glutamate + 2 H+ + Phosphate  (cytosol)
   Genes: WP_040660410.1

14. Dihydoorotic acid dehydrogenase  irreversible (DHORDi), EC 1.3.99.11
   (S)-Dihydroorotate + O2 -> Hydrogen peroxide + Orotate  (cytosol)
   Genes: WP_040663981.1 and WP_040663983.1

15. Orotate phosphoribosyltransferase (ORPT), EC 2.4.2.10
   Orotidine 5'-phosphate + Diphosphate <-> Orotate + 5-Phospho-alpha-D-ribose 1-diphosphate  (cytosol)
   Genes: WP_040664291.1

16. Glutamine phosphoribosyldiphosphate amidotransferase (GLUPRT), EC 2.4.2.14
   L-Glutamine + H2O + 5-Phospho-alpha-D-ribose 1-diphosphate -> L-Glutamate + Diphosphate + 5-Phospho-beta-D-ribosylamine  (cytosol)
   Genes: WP_051131614.1

17. Phosphoribosylglycinamide synthase (PRAGSr), EC 6.3.4.13
   ATP + Glycine + 5-Phospho-beta-D-ribosylamine <-> ADP + N1-(5-Phospho-D-ribosyl)glycinamide + H+ + Phosphate  (cytosol)
   Genes: WP_040659955.1

18. IMP dehydrogenase (IMPD), EC 1.1.1.205
   H2O + IMP + NAD+ -> H+ + NADH + Xanthosine 5'-phosphate  (cytosol)
   Genes: WP_040659958.1

19. GMP synthase (GMPS2), EC 6.3.5.2
   ATP + L-Glutamine + H2O + Xanthosine 5'-phosphate -> AMP + L-Glutamate + GMP + 2 H+ + Diphosphate  (cytosol)
   Genes: WP_040660863.1

20. Guanylate kinase  GMPdATP (GK2), EC 2.7.4.8
   DATP + GMP <-> DADP + GDP  (cytosol)
   Genes: WP_040661442.1

21. Orotidine-5'-phosphate decarboxylase (OMPDC), EC 4.1.1.23
   H+ + Orotidine 5'-phosphate -> CO2 + UMP  (cytosol)
   Genes: WP_040663979.1

22. Phosphoribosylaminoimidazolesuccinocarboxamide synthase (PRASCSi), EC 6.3.2.6
   5-amino-1-(5-phospho-D-ribosyl)imidazole-4-carboxylate + L-Aspartate + ATP -> (S)-2-[5-Amino-1-(5-phospho-D-ribosyl)imidazole-4-carboxamido]succinate + ADP + H+ + Phosphate  (cytosol)
   Genes: WP_040660876.1

Genes: WP_040658800.1, WP_040658802.1, WP_040659954.1, WP_040662801.1, WP_040659951.1, WP_040663975.1, WP_040663977.1, WP_040660410.1, WP_040663981.1, WP_040663983.1, WP_040662708.1, WP_040663984.1, WP_040659953.1, WP_040661442.1, WP_051131614.1, WP_040660863.1, WP_040659958.1, WP_040663979.1, WP_040664291.1, WP_040659955.1, WP_040659952.1, WP_040660876.1, WP_040659956.1